One subsystem of 1282.4634 (emmamglass/PATHGENN), a genome-scale metabolic model of Staphylococcus epidermidis: 3 reactions and 7 genes.
The model file names no subsystems; reactions are grouped by the subsystem or pathway that their identifiers have in BiGG, VMH, KEGG or MetaCyc, so a group may be only a fragment of its pathway.
The model names genes by KEGG entries, such as lyg:C1N55_02070. These are probably homologs, not this organism's own genes.

- L-Gulonolactone + H2O <=> Gulonate + H+ in the cytosol. L-Gulono-1,4-lactone lactonohydrolase (EC 3.1.1.17, 3.1.1.25), encoded by lyg:C1N55_02070.
- L-Ascorbate + Protein N-pros-phosphohistidine <=> L-Ascorbate 6-phosphate + Protein histidine in the cytosol. rxn07486 (EC 2.7.1.69), encoded by anm:GFC28_739 or ocn:CUC15_17000.
- Glucurone + 2 H2O + NAD <=> D-Glucarate + NADH + 3 H+ in the cytosol. D-Glucuronolactone:NAD+ oxidoreductase (EC 1.2.1.3), encoded by ser:SERP2084 or ser:SERP1729 or sld:T261_0279 or seps:DP17_549.

Genes: lyg:C1N55_02070, anm:GFC28_739, ocn:CUC15_17000, ser:SERP2084, ser:SERP1729, sld:T261_0279, seps:DP17_549

Subsystem: Ascorbate and aldarate metabolism